One subsystem of 24_shewanella_putrefaciens_gca_900457125 (hariszaf/metabolic_toy_model), a genome-scale metabolic model of an organism or community that the file does not name: 8 reactions and 13 genes.
The model file names no subsystems; reactions are grouped by the subsystem or pathway that their identifiers have in BiGG, VMH, KEGG or MetaCyc, so a group may be only a fragment of its pathway.

reaction | equation | compartment | EC | gene rule | PMID
(2S,3R)-3-hydroxybutane-1,2,3-tricarboxylate pyruvate-lyase (succinate-forming) | Methylisocitrate ⇌ Pyruvate + Succinate | cytosol | 4.1.3.30 | ENSB:Kp2E_90xspbBCqO | -
propanoyl-CoA:formate C-propanoyltransferase | CoA + 2-Oxobutyrate ⇌ Formate + Propionyl-CoA | cytosol | 2.3.1.-, 2.3.1.54 | ENSB:FELdU4aQ4SXC5D3 | -
propanoyl-CoA:oxaloacetate C-propanoyltransferase (thioester-hydrolysing, 1-carboxyethyl-forming) | H2O + Oxaloacetate + Propionyl-CoA → CoA + H+ + 2-Methylcitrate | cytosol | 2.3.3.5, 4.1.3.31 | ENSB:VY-WyxkSSpc7BEY | -
propanoyl-CoA:phosphate propanoyltransferase | Phosphate + Propionyl-CoA ⇌ CoA + Propionyl phosphate | cytosol | 2.3.1.-, 2.3.1.222, 2.3.1.8 | ENSB:bajTYpiDSvTjY5B | -
Propionyladenylate:CoA propionyltransferase | CoA + Propionyladenylate → AMP + H+ + Propionyl-CoA | cytosol | 6.2.1.1, 6.2.1.17 | ENSB:rzlNYeeE8UT-arZ | -
(2S,3R)-3-Hydroxybutane-1,2,3-tricarboxylate hydro-lyase | Methylisocitrate ⇌ H2O + cis-2-Methylaconitate | cytosol | 4.2.1.99 | ENSB:cG9nZ353G97Lg-V | -
aldose reductase (methylglyoxal) | NADPH + H+ + 2-Oxopropanal ⇌ NADP + Acetol | cytosol | 1.1.1.- | ENSB:uQVkoUVgg5bVqyn or ENSB:4U0vg9OH6Em3GCa or ENSB:li4SCcOBaUmmudw | -
Propane-1,3-diol:NAD+ 1-oxidoreductase | NADH + H+ + Propanal ⇌ NAD + Optal | cytosol | 1.1.1.1, 1.1.1.202 | ENSB:Nu8ALPcqr4QpExw or ENSB:V24q-GYNXKSL8rU or ENSB:pgMejgZC7q24NHD or ENSB:KBcRV66aXBQQxcG | -

Genes: ENSB:VY-WyxkSSpc7BEY, ENSB:Kp2E_90xspbBCqO, ENSB:FELdU4aQ4SXC5D3, ENSB:bajTYpiDSvTjY5B, ENSB:rzlNYeeE8UT-arZ, ENSB:cG9nZ353G97Lg-V, ENSB:uQVkoUVgg5bVqyn, ENSB:4U0vg9OH6Em3GCa, ENSB:li4SCcOBaUmmudw, ENSB:Nu8ALPcqr4QpExw, ENSB:V24q-GYNXKSL8rU, ENSB:pgMejgZC7q24NHD, ENSB:KBcRV66aXBQQxcG

Subsystem: Propanoate metabolism